AA7 (Toepfer-Lab/C7-maize-syncom): Alternate Carbon and Nitrogen source, Hydroxy proline metabolism
Organism: an organism or community that the file does not name
3 reactions and 3 genes.
The model file names no subsystems; reactions are grouped by the subsystem or pathway that their identifiers have in BiGG, VMH, KEGG or MetaCyc, so a group may be only a fragment of its pathway.

reaction | equation | compartment | EC | gene rule | PMID
4 hydroxyproline epimerase | Trans 4 Hydroxy L proline <-> Cis 4 Hydroxy D proline | cytosol | - | WP_079229310.1 | -
Cis 4 hydroxy D proline oxidase | Cis 4 Hydroxy D proline + 2 Ferricytochrome c C42H52FeN8O6S2 -> 1 pyrroline 4 hydroxy 2 carboxylate + 2 Ferrocytochrome c C42H53FeN8O6S2 + H+ | cytosol | - | WP_079229313.1 | -
1 Pyrroline 4 hydroxy 2 carboxylate aminohydrolase  decyclizing | 1 pyrroline 4 hydroxy 2 carboxylate + H2O + H+ -> 2 5 Dioxopentanoate + Ammonium | cytosol | - | WP_079229311.1 | -

Genes: WP_079229311.1, WP_079229313.1, WP_079229310.1